SRR9220087.asm1 (Gibbons-Lab/2021_microbiome_course_data): Exchange and demand reactions
Organism: an organism or community that the file does not name
235 reactions.

Boundary reactions, cytosol, leaves the system: 2-Octaprenyl-6-hydroxyphenol; Molybdate; Siroheme.
Boundary reactions, extracellular space, both ways: (R)-Propane-1,2-diol; (S)-Propane-1,2-diol; 1,5-Diaminopentane; 2,3-diaminopropionate; 2-Aminoethylphosphonate; 2-Dehydro-3-deoxy-D-gluconate; 2 Hydroxymethyl phenol; N 2 methyl 3 5 dinitrophenyl 4 methyl 3 5 dinitroaniline; 2 methylpropanoic acid; 2-Oxobutanoate; 2-Phosphoglycolate; N N bis 3 5 dinitrotolyl amine; 3 methylbutanoic acid; 4-Aminobutanoate; 4-Amino-5-hydroxymethyl-2-methylpyrimidine; 4-Hydroxy-benzyl alcohol; Trans 4 Hydroxy L proline; 4 Oxopentanoate; 5'-deoxyribose; 5-Methylthio-5-deoxy-D-ribulose 1-phosphate; 6-Phospho-D-gluconate; L-alanine-D-glutamate-meso-2,6-diaminoheptanedioate; L-alanine-L-glutamate; L-Cysteate; 3 Hydroxy 4Z decenic acid; 4-aminobenzoate-glutamate; Acetoacetate; Acetaldehyde; N-Acetyl-D-glucosamine; N-Acetyl-D-mannosamine; N-Acetylmuramate; R Acetoin; Acetamide; Adenine; Agmatine; Beta-Alanine; Ala L asp L; Ala L glu L; Ala-L-Thr-L; L-Alanine; Ala-Gln; Ala-His; Ala-Leu; L-alanylglycine; D-Allose; N-Acetyl-D-glucosamine(anhydrous)N-Acetylmuramic acid; D Arabinose; L-Arabinose; Arbutin; L-Arginine; L-Ascorbate; L-Asparagine; L-Aspartate; Biotin; Benzoate; Calcium; L-Carnosine; Cellobiose; Cys Gly; Choline; Choline sulfate; Chsterol c; N,N'-diacetylchitobiose; Citrate; Chloride; CO2; Coenzyme A; Co2+; Creatine cytosol; L-Carnitine; Cytosine; Copper; Hydrogen cyanide; L-Cysteine; 2,3-dihydroxybenzoate; Diacetylchitobiose; Dextrin; 4,5-dihydroxy-2,3-pentanedione; Deoxyribose; 1-deoxy-D-xylulose; Enterochelin; Fe2+; Iron (Fe3+); Fe(III)dicitrate; Ferrypyoverdine P putida KT2440 specific; Fe-enterobactin; Folate; Formate; D-Fructose; Sn-Glycero-3-phosphoethanolamine; Beta D-Galactose; D-Galactose; Galactitol; D-Glucosamine; D-Glucose; Alpha D-glucose; D-Glucarate; D-Glucuronate; L-Glutamine; L-Glutamate; Gly asn L; Gly asp L; Gly-Cys; Glycine; Gly-Gln; Gly glu L; Gly-Leu; Gly-Met; Gly-Phe; Gly pro L C7H12N2O3; Gly-Tyr; D-Glyceraldehyde; Glycine betaine; Glycerol 3-phosphate; Glycerol; Glycylglycine; Glycine-glycine-glutamine tripeptide; Guanosine; Reduced glutathione; Guanine; Hydrogen; H2O; Hydrogen sulfide; H+; Bicarbonate; Hexanesulfonate; 3-[(3aS,4S,5R,7aS)-5-hydroxy-7a-methyl-1-oxo-octahydro-1H-indene-4-carboxylate; L-Histidine; Hydroquinone; Hypoxanthine; Isobutanol; Indole 3 acetaldehyde; L-Isoleucine; Indole 3 acetate; Myo-Inositol; Inosine; Iron bound extracellular staphyloferrin A; Iron bound extracellular staphyloferrin B; Potassium; Lactose; L-Leucine; L-Lysine; Lysine-glutamine-glycine tripeptide; Alpha Methyl D glucoside; Maltose; Maltoheptaose; Maltohexaose; Maltotriose; Maltotetraose; D-Mannose.
Boundary reactions, extracellular space, both ways: 2(alpha-D-Mannosyl)-D-glycerate; Beta Methylglucoside; Melibiose; Methanol; Met L ala L C8H16N2O3S; D-Methionine; L-Methionine; L methionine R oxide; L Methionine S oxide; L-methionine-R-sulfoxide; L-Methionine Sulfoxide; Magnesium; Manganese; D-Mannitol 1-phosphate; D-Mannitol; Molybdate; Methanesulfonate; Nitrous oxide; Ammonium; Nitrite; Nitrate; Nitric oxide; O2; Octadecenoate (n-C18:1); Ornithine; Oxalate; Phenylacetaldehyde; Phenylethyl alcohol; Phenethylamine; L-Phenylalanine; Protoheme; Phosphate; Propanoyl phosphate; Diphosphate; L-Proline; L-Prolinylglycine; Proline-histidine-glutamine tripeptide; Putrescine; Pyoverdine P putida specific; Pyruvate; Raffinose; D-Ribose; Riboflavin C17H20N4O6; L-Rhamnose; Salmochelin-S4; Salmochelin-S4-Fe-III; Salicin; D-Sorbitol; Selenate; L-Serine; Serine-glutamine-glycine tripeptide; Selenite; Sulfate; Spermidine; Starch; Staphyloferrin A; Staphyloferrin B; Succinate; Sucrose; D-Tagatose; Taurine; Thiocyanate; Tetrathionate; Tagatose; Thiamin; L-Threonine; Thymine; 2 4 6 Trinitrotoluene; Trehalose; L-Tryptophan; Thiosulfate; L-Tyrosine; Undecaprenyl diphosphate; Undecaprenyl phosphate; Uracil; Urate; Urea; L-Valine; Xanthine; D-Xylose; L-Xylulose; Zinc.